One subsystem of Path2Models BMID000000142016, a genome-scale metabolic model of Sulfolobus islandicus (strain Y.N.15.51 / Yellowstone #2): 25 reactions and 51 genes.
The model assigns no subsystems; reactions are grouped by the KEGG pathway of their KEGG reaction, so a group may be only a fragment of its pathway. Arrows are two-way because the pipeline did not curate directions.

reaction | equation | compartment | EC | gene rule | PMID
L-Cysteine:tRNA(Cys) ligase (AMP-forming) | H(+) + ATP + L-cysteine zwitterion + tRNA(Cys) <-> diphosphate(3-) + AMP + L-cysteinyl-tRNA(Cys) | intracellular | 6.1.1.16 | cysS or MetaCyc_GHVO_92_MONOMER or MetaCyc_GHVO_1317_MONOMER | -
L-glutamate:tRNA(Glu) ligase (AMP-forming) | ATP + L-glutamate + tRNA(Glu) <-> diphosphate(3-) + AMP + L-glutamyl-tRNA(Glu) | intracellular | 6.1.1.17, 6.1.1.24 | YN1551_RS03675 or MetaCyc_GHVO_781_MONOMER | -
Glu-tRNA(Gln):L-glutamine amido-ligase(ADP-forming) | H2O + ATP + L-glutamine zwitterion + L-glutamyl-tRNA(Glu) <-> 2 H(+) + ADP + L-glutamate + Gln-tRNA(Gln) + phosphate | intracellular | 6.3.5.7 | gatB or YN1551_RS07185 or gatE or gatD or gatA or gatC or MetaCyc_GHVO_970_MONOMER or MetaCyc_GHVO_1633_MONOMER or MetaCyc_GHVO_1634_MONOMER or MetaCyc_GHVO_1655_MONOMER | -
L-Glutamine:tRNA(Gln) ligase (AMP-forming) | H(+) + diphosphate(3-) + AMP + Gln-tRNA(Gln) <-> ATP + L-glutamine zwitterion + tRNA(Gln) | intracellular | 6.1.1.18 | MetaCyc_GHVO_781_MONOMER | -
Asp-tRNA(Asn):L-glutamine amido-ligase (ADP-forming) | H2O + ATP + L-glutamine zwitterion + L-aspartyl-tRNA(Asn) <-> 2 H(+) + ADP + L-glutamate + Asn-tRNA(Asn) + phosphate | intracellular | 6.3.5.6 | gatB or YN1551_RS07185 or gatA or gatC or MetaCyc_GHVO_1633_MONOMER or MetaCyc_GHVO_1634_MONOMER | -
L-Asparagine:tRNA(Asn) ligase (AMP-forming) | H(+) + diphosphate(3-) + AMP + Asn-tRNA(Asn) <-> L-asparagine zwitterion + ATP + tRNA(Asn) | intracellular | 6.1.1.22 | - | -
L-Aspartate:tRNAAsp ligase (AMP-forming) | ATP + L-aspartate(1-) + tRNA(Asn) <-> diphosphate(3-) + AMP + L-aspartyl-tRNA(Asn) | intracellular | 6.1.1.-, 6.1.1.23 | MetaCyc_GHVO_856_MONOMER | -
L-Aspartate:tRNA(Asp) ligase (AMP-forming) | ATP + L-aspartate(1-) + tRNA(Asp) <-> diphosphate(3-) + AMP + L-aspartyl-tRNA(Asn) | intracellular | 6.1.1.12, 6.1.1.23 | aspS or MetaCyc_GHVO_856_MONOMER | -
L-Isoleucine:tRNA(Ile) ligase (AMP-forming) | H(+) + diphosphate(3-) + AMP + L-isoleucyl-tRNA(Ile) <-> L-isoleucine zwitterion + ATP + tRNA(Ile) | intracellular | 6.1.1.5 | ileS or MetaCyc_GHVO_1479_MONOMER | -
L-Histidine:tRNA(His) ligase (AMP-forming) | H(+) + diphosphate(3-) + AMP + L-histidyl-tRNA(His) <-> L-histidine zwitterion + ATP + tRNA(His) | intracellular | 6.1.1.21 | hisS or MetaCyc_GHVO_1017_MONOMER | -
L-Phenylalanine:tRNA(Ala) ligase (AMP-forming) | H(+) + diphosphate(3-) + AMP + L-phenylalanyl-tRNA(Phe) <-> ATP + tRNA(Phe) + L-phenylalanine | intracellular | 6.1.1.20 | pheS or pheT or MetaCyc_GHVO_3316_MONOMER or MetaCyc_GHVO_789_MONOMER or MetaCyc_GHVO_790_MONOMER | -
L-Arginine:tRNA(Arg) ligase (AMP-forming) | 2 H(+) + diphosphate(3-) + AMP + Arg-tRNA(Arg) <-> ATP + L-argininium(1+) + tRNA(Arg) | intracellular | 6.1.1.19 | YN1551_RS07350 or MetaCyc_GHVO_1564_MONOMER | -
glycine:tRNA(Gly) ligase (AMP-forming) | H(+) + diphosphate(3-) + AMP + glycyl-tRNA(Gly) <-> glycine + ATP + tRNA(Gly) | intracellular | 6.1.1.14 | glyS or MetaCyc_GHVO_1189_MONOMER or MetaCyc_GHVO_2090_MONOMER | -
L-Serine:tRNA(Ser) ligase (AMP-forming) | H(+) + diphosphate(3-) + AMP + L-seryl-tRNA(Ser) <-> ATP + L-serine + tRNA(Ser) | intracellular | 6.1.1.11 | serS or MetaCyc_GHVO_1348_MONOMER | -
L-serine:tRNASec ligase (AMP-forming) | H(+) + ATP + L-serine + tRNA(Sec) <-> diphosphate(3-) + AMP + L-seryl-tRNA(Sec) | intracellular | 6.1.1.11 | serS or MetaCyc_GHVO_1348_MONOMER | -
L-Methionine:tRNAMet ligase (AMP-forming) | H(+) + diphosphate(3-) + AMP + Met-tRNA(Met) <-> ATP + L-methionine zwitterion + tRNA(Met) | intracellular | 6.1.1.10 | metG or MetaCyc_GHVO_1308_MONOMER | -
L-Valine:tRNAVal ligase (AMP-forming) | H(+) + diphosphate(3-) + AMP + L-valyl-tRNA(Val) <-> L-valine zwitterion + ATP + tRNA(Val) | intracellular | 6.1.1.9 | YN1551_RS07505 or MetaCyc_GHVO_1597_MONOMER | -
L-Alanine:tRNA(Ala) ligase (AMP-forming) | H(+) + diphosphate(3-) + AMP + Ala-tRNA(Ala) <-> ATP + L-alanine zwitterion + tRNA(Ala) | intracellular | 6.1.1.7 | alaS or MetaCyc_GHVO_1081_MONOMER | -
L-Lysine:tRNALys ligase (AMP-forming) | H(+) + ATP + L-lysinium(1+) + MNXM95609 <-> diphosphate(3-) + AMP + L-lysyl-tRNA(Lys) | intracellular | 6.1.1.6 | lysS or MetaCyc_GHVO_778_MONOMER | -
L-Leucine:tRNA(Leu) ligase (AMP-forming) | H(+) + diphosphate(3-) + AMP + Leu-tRNA(Leu) <-> L-leucine zwitterion + ATP + tRNA(Leu) | intracellular | 6.1.1.4 | leuS or leuS or MetaCyc_GHVO_1254_MONOMER or MetaCyc_GHVO_1336_MONOMER | -
L-Threonine:tRNA(Thr) ligase (AMP-forming) | H(+) + diphosphate(3-) + AMP + L-threonyl-tRNA(Thr) <-> L-threonine zwitterion + ATP + tRNA(Thr) | intracellular | 6.1.1.3 | thrS or MetaCyc_GHVO_2986_MONOMER | -
L-Tryptophan -tRNA(Trp) ligase (AMP-forming) | H(+) + diphosphate(3-) + AMP + L-tryptophyl-tRNA(Trp) <-> ATP + tRNA(Trp) + L-tryptophan zwitterion | intracellular | 6.1.1.2 | YN1551_RS05665 or MetaCyc_GHVO_1202_MONOMER | -
L-Tyrosine:tRNA(Tyr) ligase (AMP-forming) | H(+) + diphosphate(3-) + AMP + L-tyrosyl-tRNA(Tyr) <-> ATP + L-tyrosine zwitterion + tRNA(Tyr) | intracellular | 6.1.1.1 | YN1551_RS03615 or MetaCyc_GHVO_769_MONOMER | -
L-proline:tRNA(Pro) ligase (AMP-forming) | H(+) + diphosphate(3-) + AMP + L-prolyl-tRNA(Pro) <-> L-proline + ATP + tRNA(Pro) | intracellular | 6.1.1.15 | proS | -
L-Glutamate:tRNA(Gln) ligase (AMP-forming) | H(+) + ATP + tRNA(Gln) + L-glutamate <-> diphosphate(3-) + AMP + L-glutamyl-tRNA(Glu) | intracellular | 6.1.1.24 | MetaCyc_GHVO_781_MONOMER | -

Subsystem: Aminoacyl-tRNA biosynthesis